AGORA2 Streptococcus mutans NFSM1: Fatty acid oxidation
Organism: Streptococcus mutans NFSM1
11 reactions and 12 genes.

1. Acetyl Coenzyme A Carboxylase, EC 6.4.1.2
   Acetyl-CoA + ATP + Bicarbonate -> ADP + H+ + Malonyl-CoA + phosphate  (cytosol)
   Genes: SMU68_RS01975

2. Malonyl Coenzyme A-Acp Transacylase, EC 2.3.1.85
   acyl carrier protein + Malonyl-CoA <-> CoA + Malonyl-[acyl-carrier protein]  (cytosol)
   Genes: SMU68_RS08800 or SMU68_RS04755 or WP_002285042.1 or SMU68_RS04760

3. Acylcoa Hydrolase, Cis, Cis-11, 14-Eicosadienoyl Coenzyme A
   cis,cis-11,14-eicosadienoyl-CoA + H2O -> CoA + Cis,Cis-11,14-Eicosadienoic Acid + H+  (cytosol)
   Genes: SMU68_RS06420 or WP_002285212.1

4. (13Z,16Z)-Docosadi-13,16-enoyl-CoA hydrolase
   (13Z,16Z)-Docosadi-13,16-enoyl-CoA + H2O <-> CoA + 13,16-Docosadienoic acid + 2 H+  (cytosol)
   Genes: WP_002285212.1 or SMU68_RS06420

5. fatty-acyl-ACP hydrolase, EC 3.1.2.21
   H2O + Octanoyl-ACP (n-C8:0ACP) -> acyl carrier protein + H+ + octanoate (n-C8:0)  (cytosol)
   Genes: SMU68_RS06420 or WP_002285212.1

6. Acetyl Coenzyme A Acp Transacylase, EC 2.3.1.38
   acyl carrier protein + Acetyl-CoA <-> Acetyl-ACP + CoA  (cytosol)
   Genes: (SMU68_RS06045 or SMU68_RS08810) and SMU68_RS08785

7. fatty-acyl-ACP hydrolase
   Decanoyl-ACP (n-C10:0ACP) + H2O <-> acyl carrier protein + caprate + H+  (cytosol)
   Genes: WP_002285212.1 or SMU68_RS06420

8. Palmitoyl Coenzyme A Hydrolase, EC 3.1.2.2
   clupanodonyl CoA + H2O -> clupanodonic acid + CoA + H+  (cytosol)
   Genes: SMU68_RS06420 or WP_002285212.1

9. Palmitoyl Coenzyme A Hydrolase, EC 3.1.2.2
   11Z,14Z,17Z-Eicosatrienoyl Coenzyme A + H2O -> 11,14,17-Eicosatrienoic acid + CoA + H+  (cytosol)
   Genes: WP_002285212.1 or SMU68_RS06420

10. Palmitoyl Coenzyme A Hydrolase, EC 3.1.2.2
   adrenyl coenzyme A + H2O -> adrenic acid + CoA + H+  (cytosol)
   Genes: WP_002285212.1 or SMU68_RS06420

11. Palmitoyl-CoA:retinol O-acyltransferase
   O2 + Palmitoyl-CoA (n-C16:0CoA) + All-trans-Retinol -> Retinyl Palmitate + CoA + H2O  (cytosol)
   Genes: pta [WP_002267685.1] or SMU68_RS02690

Genes: SMU68_RS01975, SMU68_RS06045, SMU68_RS08810, SMU68_RS08785, SMU68_RS06420, WP_002285212.1, SMU68_RS08800, SMU68_RS04755, WP_002285042.1, SMU68_RS04760, pta, SMU68_RS02690